AGORA 1.03 Bifidobacterium scardovii JCM 12489 = DSM 13734: Fructose and mannose metabolism
Organism: Bifidobacterium scardovii JCM 12489 = DSM 13734
8 reactions and 5 genes.

1. D-Fructose 1-Phosphate D-Glyceraldehyde-3-Phosphate-Lyase, EC 4.1.2.13
   D-Fructose 1-phosphate <-> Dihydroxyacetone phosphate + D-Glyceraldehyde  (cytosol)
   Genes: g.239975.CDS.1836

2. Rhamnulose-1-phosphate aldolase, EC 4.1.2.19
   L-Rhamnulose 1-phosphate <-> Dihydroxyacetone phosphate + (S)-lactaldehyde  (cytosol)
   Genes: g.239975.CDS.1246

3. Triokinase, EC 2.7.1.28
   ATP + D-Glyceraldehyde -> ADP + Glyceraldehyde 3-phosphate + H+  (cytosol)
   Genes: g.239975.CDS.1977

4. Hexokinase (D-Mannose:ATP), EC 2.7.1.1, 2.7.1.7
   ATP + D-Mannose -> ADP + H+ + D-Mannose 6-phosphate  (cytosol)

5. Mannose-6-Phosphate Isomerase, EC 5.3.1.8
   D-Mannose 6-phosphate <-> D-Fructose 6-phosphate  (cytosol)

6. D-Fructose-6-phosphate D-erythrose-4-phosphate-lyase
   D-Fructose 6-phosphate + phosphate -> Acetyl phosphate + D-Erythrose 4-phosphate + H2O  (cytosol)
   Genes: g.239975.CDS.1246

7. xylose isomerase, EC 5.3.1.5
   D-glucose <-> D-Fructose  (cytosol)
   Genes: g.239975.CDS.2260 or g.239975.CDS.2108

8. Hexokinase (D-Fructose:ATP), EC 2.7.1.1, 2.7.1.4
   ATP + D-Fructose -> ADP + D-Fructose 6-phosphate + H+  (cytosol)

Genes: g.239975.CDS.1246, g.239975.CDS.1836, g.239975.CDS.1977, g.239975.CDS.2260, g.239975.CDS.2108